One subsystem of AGORA2 Acinetobacter baumannii 3990, a genome-scale metabolic model of Acinetobacter baumannii 3990, version 2.01: 3 reactions and 4 genes.

1. D-Fructose 1-Phosphate D-Glyceraldehyde-3-Phosphate-Lyase, EC 4.1.2.13
   D-Fructose 1-phosphate <=> Dihydroxyacetone phosphate + D-Glyceraldehyde  (cytosol)
   Genes: AB3990_RS0101575

2. Phosphomannomutase, EC 5.4.2.8
   D-Mannose 1-phosphate <=> D-Mannose 6-phosphate  (cytosol)
   Genes: AB3990_RS0100895 or AB3990_RS0104535

3. Mannose-6-Phosphate Isomerase, EC 5.3.1.8
   D-Mannose 6-phosphate <=> D-Fructose 6-phosphate  (cytosol)
   Genes: AB3990_RS0112195

Subsystem: Fructose and mannose metabolism